Lipopolysaccharide biosynthesis in Planctomyces limnophilus (strain ATCC 43296 / DSM 3776 / IFAM 1008 / 290)
Subsystem of Path2Models BMID000000140690, a genome-scale metabolic model of Planctomyces limnophilus (strain ATCC 43296 / DSM 3776 / IFAM 1008 / 290). It holds 14 reactions and 11 genes.
The model assigns no subsystems; reactions are grouped by the KEGG pathway of their KEGG reaction, so a group may be only a fragment of its pathway. Arrows are two-way because the pipeline did not curate directions.

reaction | equation | compartment | EC | gene rule | PMID
MNXR4759_i: D-glycero-beta-D-manno-heptose-7-phosphate aldose-ketose-isomerase | sedoheptulose 7-phosphate(2-) <-> D-glycero-beta-D-manno-heptose 7-phosphate | intracellular | 5.3.1.28 | Plim_1528 | -
MNXR2785_i: ATP:D-glycero-beta-D-manno-heptose 7-phosphate 1-phosphotransferase | H(+) + D-glycero-beta-D-manno-heptose 1,7-bisphosphate + ADP <-> D-glycero-beta-D-manno-heptose 7-phosphate + ATP | intracellular | 2.7.1.167 | Plim_0898 | -
MNXR55602_i: ATP:D-glycero-beta-D-manno-heptose 1-phosphate adenylyltransferase | H(+) + D-glycero-beta-D-manno-heptose 1-phosphate + ATP <-> diphosphate(3-) + ADP-D-glycero-D-manno-heptose(2-) | intracellular | 2.7.7.70 | Plim_0898 | -
MNXR3174_i: CTP:3-deoxy-D-manno-octulosonate cytidylyltransferase | H(+) + diphosphate(3-) + CMP-3-deoxy-D-manno-octulosonate <-> CTP(3-) + 3-deoxy-D-manno-octulosonate | intracellular | 2.7.7.38 | Plim_1717 | -
MNXR37169_i: R05146 | (KDO)2-(lauroyl)-lipid IVA + holo-[acyl-carrier protein] <-> a dodecanoyl-[acp] + (KDO)2-lipid IVA | intracellular | 2.3.1.- | Plim_1862 | -
MNXR3620_i: CMP-3-deoxy-D-manno-oct-2-ulosonate:(KDO)-lipid IVA 3-deoxy-D-manno-oct-2-ulosonate transferase | H(+) + CMP + (KDO)2-lipid IVA <-> (KDO)-lipid IVA + CMP-3-deoxy-D-manno-octulosonate | intracellular | 2.4.99.13 | Plim_2366 | -
MNXR3619_i: CMP-3-deoxy-D-manno-oct-2-ulosonate:lipid IVA 3-deoxy-D-manno-oct-2-ulosonate transferase | H(+) + (KDO)-lipid IVA + CMP <-> lipid IVA(4-) + CMP-3-deoxy-D-manno-octulosonate | intracellular | 2.4.99.12 | Plim_2366 | -
MNXR5010_i: ATP:2,3,2',3'-tetrakis(3-hydroxytetradecanoyl)-D-glucosaminyl-beta-D-1,6-glucosaminyl-alpha-phosphate 4-O'-phosphotransferase | H(+) + lipid IVA(4-) + ADP <-> lipid A disaccharide + ATP | intracellular | 2.7.1.130 | Plim_0158 | -
MNXR55674_i: UDP-2,3-bis(3-hydroxytetradecanoyl)glucosamine:2,3-bis-(3-hydroxytetradecanoyl)-alpha-D-glucosaminyl-1-phosphate 2,3-bis(3-hydroxytetradecanoyl)-glucosaminyltransferase | H(+) + lipid A disaccharide + UDP <-> UDP-2,3-bis(3-hydroxytetradecanoyl)-D-glucosamine(2-) + lipid X(2-) | intracellular | 2.4.1.182 | Plim_0943 | -
MNXR36061_i: (3R)-3-hydroxymyristoyl-[acyl-carrier protein]:UDP-3-O-[(3R)-3-hydroxymyristoyl]-alpha-D-glucosamine N-acetyltransferase | UDP-2,3-bis(3-hydroxytetradecanoyl)-D-glucosamine(2-) + holo-[acyl-carrier protein] <-> (3R)-3-Hydroxytetradecanoyl-[acyl-carrier protein] + UDP-3-O-[(3R)-3-hydroxytetradecanoyl]-D-glucosamine(1-) | intracellular | 2.3.1.191 | Plim_2360 | -
MNXR36064_i: (R)-3-Hydroxytetradecanoly-[acyl-carrier-protein]:UDP-N-acetyl-glucosamine 3-O-(3-hydroxytetradecanoyl)transferase | UDP-3-O-[(3R)-3-hydroxytetradecanoyl]-N-acetyl-alpha-D-glucosamine + holo-[acyl-carrier protein] <-> (3R)-3-Hydroxytetradecanoyl-[acyl-carrier protein] + UDP-N-acetyl-alpha-D-glucosamine(2-) | intracellular | 2.3.1.129 | Plim_0918 | -
MNXR56025_i: UDP-3-O-[(3R)-3-hydroxymyristoyl]-N-acetylglucosamine amidohydrolase | H2O + UDP-3-O-[(3R)-3-hydroxytetradecanoyl]-N-acetyl-alpha-D-glucosamine <-> UDP-3-O-[(3R)-3-hydroxytetradecanoyl]-D-glucosamine(1-) + acetate | intracellular | 3.5.1.108 | Plim_0919 | -
MNXR3176_i: phosphoenolpyruvate:D-arabinose-5-phosphate C-(1-carboxyvinyl)transferase (phosphate-hydrolysing, 2-carboxy-2-oxoethyl-forming) | D-arabinose 5-phosphate + H2O + phosphoenolpyruvate <-> 8-phosphonato-3-deoxy-D-manno-oct-2-ulosonate(3-) + phosphate | intracellular | 2.5.1.55, 4.1.2.16 | Plim_4193 | -
MNXR19003_i: D-glycero-alpha-D-manno-heptose 7-phosphate aldose-ketose-isomerase | sedoheptulose 7-phosphate(2-) <-> D-glycero-alpha-D-manno-heptose 7-phosphate | intracellular | 5.3.1.28 | Plim_1528 | -

Genes: Plim_1717, Plim_0158, Plim_0943, Plim_1528, Plim_0898, Plim_1862, Plim_2366, Plim_4193, Plim_2360, Plim_0919, Plim_0918